ecoli_k12-draft (kshitijtandon/fisabio-gapseq-workshop): adenosylcobinamideGDP salvage from cobinamide II
Organism: an organism or community that the file does not name
5 reactions and 2 genes.

- ATP + Cob(I)yrinate diamide <=> Triphosphate + Adenosyl cobyrinate diamide in the cytosol. ATP:cob(I)yrinic acid-a,c-diamide Cobeta-adenosyltransferase (EC 2.5.1.17), encoded by NP_415786.1.
- ATP + Cobinamide <=> Triphosphate + Adenosyl cobinamide in the cytosol. ATP:cobinamide Cobeta-adenosyltransferase (EC 2.5.1.17), encoded by NP_415786.1.
- ATP + Cbl <=> Triphosphate + Calomide in the cytosol. ATP:cob(I)alamin Co-beta-adenosyltransferase (EC 2.5.1.17), encoded by NP_415786.1.
- GTP + Adenosyl cobinamide phosphate <=> PPi + Adenosylcobinamide-GDP in the cytosol. Adenosyl cobinamide phosphate guanyltransferase (EC 2.7.7.62), encoded by NP_416497.1.
- H2O + ATP + Cbl => PPi + Phosphate + H+ + Calomide in the cytosol. cob(I)alamin adenosyltransferase (EC 2.5.1.17), encoded by NP_415786.1.